Pathway: Peptidoglycan biosynthesis - Bradyrhizobium sp. RDM4
KEGG pathway brar00550
Organism: Bradyrhizobium sp. RDM4 (Prokaryotes > Bacteria > Alphaproteobacteria > Bradyrhizobium)
Projected from a reference pathway through KEGG orthologs, so not all of it need apply to this organism.
Only part of this genome's gene assignments is listed here.
Class: Metabolism > Glycan biosynthesis and metabolism

[Reactions]
* UDP-N-acetyl-alpha-D-glucosamine => UDP-N-acetyl-3-(1-carboxyvinyl)-D-glucosamine. Phosphoenolpyruvate + UDP-N-acetyl-alpha-D-glucosamine <=> UDP-N-acetyl-3-(1-carboxyvinyl)-D-glucosamine + Orthophosphate (R00660, EC 2.5.1.7). Catalysed by UDP-N-acetylglucosamine 1-carboxyvinyltransferase: murA (ACKN7S_09750).
* UDP-N-acetylmuramoyl-L-alanyl-gamma-D-glutamyl-L-lysine + D-Alanyl-D-alanine => UDPMurNAc(oyl-L-Ala-D-gamma-Glu-L-Lys-D-Ala-D-Ala). ATP + UDP-N-acetylmuramoyl-L-alanyl-gamma-D-glutamyl-L-lysine + D-Alanyl-D-alanine <=> ADP + Orthophosphate + UDPMurNAc(oyl-L-Ala-D-gamma-Glu-L-Lys-D-Ala-D-Ala) (R04573, EC 6.3.2.10). Catalysed by UDP-N-acetylmuramoyl-tripeptide--D-alanyl-D-alanine ligase: murF (ACKN7S_17115).
* UDP-N-acetylmuramoyl-L-alanyl-gamma-D-glutamyl-meso-2,6-diaminopimelate + D-Alanyl-D-alanine => UDP-N-acetylmuramoyl-L-alanyl-D-glutamyl-6-carboxy-L-lysyl-D-alanyl-D-alanine. ATP + UDP-N-acetylmuramoyl-L-alanyl-gamma-D-glutamyl-meso-2,6-diaminopimelate + D-Alanyl-D-alanine <=> ADP + Orthophosphate + UDP-N-acetylmuramoyl-L-alanyl-D-glutamyl-6-carboxy-L-lysyl-D-alanyl-D-alanine (R04617, EC 6.3.2.10). Catalysed by UDP-N-acetylmuramoyl-tripeptide--D-alanyl-D-alanine ligase: murF.

[Other genes on the map]
* pbpC (ACKN7S_29565): penicillin-binding protein 1C [K05367; EC 2.4.99.28]
